A KEGG organism pathway
Organism: Vairimorpha ceranae (Eukaryotes > Fungi > Fungi incertae sedis > Microsporidia)
Projected from a reference pathway through KEGG orthologs, so not all of it need apply to this organism.

Reaction sequence 1:
(1) alpha-D-Glucose <=> alpha-D-Glucose 6-phosphate. ATP + alpha-D-Glucose <=> ADP + alpha-D-Glucose 6-phosphate (R01786, EC 2.7.1.1). Catalysed by hexokinase: NCER_101108.
(2) alpha-D-Glucose 6-phosphate <=> D-Fructose 6-phosphate (R13199, EC 5.3.1.9). Catalysed by glucose-6-phosphate isomerase: NCER_100921.
(3) D-Fructose 6-phosphate <=> D-Fructose 1,6-bisphosphate. ATP + D-Fructose 6-phosphate <=> ADP + D-Fructose 1,6-bisphosphate (R00756, EC 2.7.1.11). Catalysed by 6-phosphofructokinase 1: NCER_102427.
(4) D-Fructose 1,6-bisphosphate <=> Glycerone phosphate + D-Glyceraldehyde 3-phosphate (R01068, EC 4.1.2.13). Catalysed by fructose-bisphosphate aldolase, class I: NCER_100242.
(5) Glycerone phosphate <=> D-Glyceraldehyde 3-phosphate. D-Glyceraldehyde 3-phosphate <=> Glycerone phosphate (R01015, EC 5.3.1.1). Catalysed by triosephosphate isomerase (TIM): NCER_100030.
(6) D-Glyceraldehyde 3-phosphate <=> 3-Phospho-D-glyceroyl phosphate. D-Glyceraldehyde 3-phosphate + Orthophosphate + NAD+ <=> 3-Phospho-D-glyceroyl phosphate + NADH + H+ (R01061, EC 1.2.1.12). Catalysed by glyceraldehyde 3-phosphate dehydrogenase (phosphorylating): NCER_101501.
(7) 3-Phospho-D-glyceroyl phosphate <=> 3-Phospho-D-glycerate. ATP + 3-Phospho-D-glycerate <=> ADP + 3-Phospho-D-glyceroyl phosphate (R01512, EC 2.7.2.3). Catalysed by phosphoglycerate kinase: NCER_101826.
(8) 3-Phospho-D-glycerate <=> 2-Phospho-D-glycerate. 2-Phospho-D-glycerate <=> 3-Phospho-D-glycerate (R01518, EC 5.4.2.12). Catalysed by 2,3-bisphosphoglycerate-independent phosphoglycerate mutase: NCER_101226.
(9) 2-Phospho-D-glycerate <=> Phosphoenolpyruvate. 2-Phospho-D-glycerate <=> Phosphoenolpyruvate + H2O (R00658, EC 4.2.1.11). Catalysed by enolase 1/2/3: NCER_101750.
(10) Phosphoenolpyruvate <=> Pyruvate. ATP + Pyruvate <=> ADP + Phosphoenolpyruvate (R00200, EC 2.7.1.40). Catalysed by pyruvate kinase: NCER_100383.

Reaction sequence 2:
(1) ADP <=> dADP. dADP + Thioredoxin disulfide + H2O <=> Thioredoxin + ADP (R02017, EC 1.17.4.1). Catalysed by ribonucleoside-diphosphate reductase subunit M1: NCER_100976, NCER_101343; ribonucleoside-diphosphate reductase subunit M2: NCER_101672.
(2) dADP <=> dATP. ATP + dADP <=> ADP + dATP (R01137, EC 2.7.4.6). Catalysed by nucleoside-diphosphate kinase: NCER_101309.
(3) New starting compound: GDP <=> dGDP. dGDP + Thioredoxin disulfide + H2O <=> GDP + Thioredoxin (R02019, EC 1.17.4.1). Catalysed by ribonucleoside-diphosphate reductase subunit M1: NCER_100976, NCER_101343; ribonucleoside-diphosphate reductase subunit M2: NCER_101672.
(4) dGDP <=> dGTP. ATP + dGDP <=> ADP + dGTP (R01857, EC 2.7.4.6). Catalysed by nucleoside-diphosphate kinase: NCER_101309.
(5) New starting compound: CDP <=> dCDP. dCDP + Thioredoxin disulfide + H2O <=> Thioredoxin + CDP (R02024, EC 1.17.4.1). Catalysed by ribonucleoside-diphosphate reductase subunit M1: NCER_100976, NCER_101343; ribonucleoside-diphosphate reductase subunit M2: NCER_101672.
(6) dCDP <=> dCTP. ATP + dCDP <=> ADP + dCTP (R02326, EC 2.7.4.6). Catalysed by nucleoside-diphosphate kinase: NCER_101309.
(7) New starting compound: UDP <=> dUDP. dUDP + Thioredoxin disulfide + H2O <=> Thioredoxin + UDP (R02018, EC 1.17.4.1). Catalysed by ribonucleoside-diphosphate reductase subunit M1: NCER_100976, NCER_101343; ribonucleoside-diphosphate reductase subunit M2: NCER_101672.
(8) dUDP <=> dUTP. ATP + dUDP <=> ADP + dUTP (R02331, EC 2.7.4.6). Catalysed by nucleoside-diphosphate kinase: NCER_101309.

Reaction sequence 3:
(1) beta-D-Glucose 6-phosphate <=> D-Glucono-1,5-lactone 6-phosphate. beta-D-Glucose 6-phosphate + NADP+ <=> D-Glucono-1,5-lactone 6-phosphate + NADPH + H+ (R02736, EC 1.1.1.363, 1.1.1.49). Catalysed by glucose-6-phosphate 1-dehydrogenase: NCER_100052. Alternatively: beta-D-Glucose 6-phosphate + NAD+ <=> D-Glucono-1,5-lactone 6-phosphate + NADH + H+ (R10907, EC 1.1.1.363). Catalysed by glucose-6-phosphate 1-dehydrogenase: NCER_100052.
(2) D-Glucono-1,5-lactone 6-phosphate <=> 6-Phospho-D-gluconate. D-Glucono-1,5-lactone 6-phosphate + H2O <=> 6-Phospho-D-gluconate (R02035, EC 3.1.1.31). Catalysed by 6-phosphogluconolactonase: NCER_101901.
(3) 6-Phospho-D-gluconate <=> D-Ribulose 5-phosphate. 6-Phospho-D-gluconate + NADP+ <=> D-Ribulose 5-phosphate + CO2 + NADPH + H+ (R01528, EC 1.1.1.44). Catalysed by 6-phosphogluconate dehydrogenase: NCER_101118. Alternatively: 6-Phospho-D-gluconate + NAD+ <=> D-Ribulose 5-phosphate + CO2 + NADH + H+ (R10221, EC 1.1.1.343). Catalysed by 6-phosphogluconate dehydrogenase: NCER_101118.

Reaction sequence 4:
(1) sn-Glycerol 3-phosphate <=> 1-Acyl-sn-glycerol 3-phosphate. sn-Glycerol 3-phosphate + Acyl-CoA <=> 1-Acyl-sn-glycerol 3-phosphate + CoA (R00851, EC 2.3.1.15). Catalysed by glycerol-3-phosphate O-acyltransferase 3/4: NCER_100062.
(2) 1-Acyl-sn-glycerol 3-phosphate <=> Phosphatidate. Phosphatidate + CoA <=> 1-Acyl-sn-glycerol 3-phosphate + Acyl-CoA (R02241, EC 2.3.1.51). Catalysed by lysophospholipid acyltransferase: NCER_100786.
(3) Phosphatidate <=> 1,2-Diacyl-sn-glycerol. Phosphatidate + H2O <=> 1,2-Diacyl-sn-glycerol + Orthophosphate (R02239, EC 3.1.3.4). Catalysed by phosphatidate phosphatase LPIN: NCER_101930.
(4) 1,2-Diacyl-sn-glycerol <=> Triacylglycerol. Triacylglycerol + CoA <=> 1,2-Diacyl-sn-glycerol + Acyl-CoA (R02251, EC 2.3.1.20). Catalysed by diacylglycerol O-acyltransferase 1: NCER_100059.

Reaction sequence 5:
(1) Ethanolamine <=> Ethanolamine phosphate. ATP + Ethanolamine <=> ADP + Ethanolamine phosphate (R01468, EC 2.7.1.82). Catalysed by choline/ethanolamine kinase: NCER_102276.
(2) Ethanolamine phosphate <=> CDP-ethanolamine. CTP + Ethanolamine phosphate <=> Diphosphate + CDP-ethanolamine (R02038, EC 2.7.7.14). Catalysed by ethanolamine-phosphate cytidylyltransferase: NCER_101898.
(3) CDP-ethanolamine <=> Phosphatidylethanolamine. CDP-ethanolamine + 1,2-Diacyl-sn-glycerol <=> CMP + Phosphatidylethanolamine (R02057, EC 2.7.8.1). Catalysed by ethanolaminephosphotransferase: NCER_101291.

Reaction sequence 6:
(1) D-Mannose <=> D-Mannose 6-phosphate. ATP + D-Mannose <=> ADP + D-Mannose 6-phosphate (R01326, EC 2.7.1.1). Catalysed by hexokinase: NCER_101108.
(2) D-Mannose 6-phosphate <=> D-Mannose 1-phosphate (R01818, EC 5.4.2.8). Catalysed by phosphomannomutase: NCER_102330.
(3) D-Mannose 1-phosphate <=> GDP-mannose. GTP + D-Mannose 1-phosphate <=> Diphosphate + GDP-mannose (R00885, EC 2.7.7.13). Catalysed by mannose-1-phosphate guanylyltransferase: NCER_100660.

Reaction sequence 7 (genes listed for only part of it):
(1) beta-D-Glucose 6-phosphate <=> D-Glucono-1,5-lactone 6-phosphate. Reaction R02736 (NCER_100052), as in step 1 of reaction sequence 3. Alternatively: Reaction R10907 (NCER_100052), as in step 1 of reaction sequence 3.
(2) D-Glucono-1,5-lactone 6-phosphate <=> 6-Phospho-D-gluconate. Reaction R02035 (NCER_101901), as in step 2 of reaction sequence 3.
(3) 6-Phospho-D-gluconate <=> D-Ribulose 5-phosphate. Reaction R01528 (NCER_101118), as in step 3 of reaction sequence 3. Alternatively: Reaction R10221 (NCER_101118), as in step 3 of reaction sequence 3.
(4) D-Ribulose 5-phosphate <=> D-Xylulose 5-phosphate (R01529, EC 5.1.3.1). Catalysed by ribulose-phosphate 3-epimerase: NCER_100333.
(5) From the product of step 3: D-Ribulose 5-phosphate <=> D-Ribose 5-phosphate. D-Ribose 5-phosphate <=> D-Ribulose 5-phosphate (R01056, EC 5.3.1.6). Catalysed by ribose 5-phosphate isomerase A: NCER_102078.
(6) D-Ribose 5-phosphate + D-Xylulose 5-phosphate <=> Sedoheptulose 7-phosphate + D-Glyceraldehyde 3-phosphate. Sedoheptulose 7-phosphate + D-Glyceraldehyde 3-phosphate <=> D-Ribose 5-phosphate + D-Xylulose 5-phosphate (R01641, EC 2.2.1.1). Catalysed by transketolase: NCER_100905.
(7) Sedoheptulose 7-phosphate + D-Glyceraldehyde 3-phosphate <=> D-Erythrose 4-phosphate + D-Fructose 6-phosphate. Reaction R08575. No gene is listed for this step.
(8) D-Erythrose 4-phosphate + D-Xylulose 5-phosphate <=> D-Fructose 6-phosphate + D-Glyceraldehyde 3-phosphate. D-Fructose 6-phosphate + D-Glyceraldehyde 3-phosphate <=> D-Erythrose 4-phosphate + D-Xylulose 5-phosphate (R01067, EC 2.2.1.1). Catalysed by transketolase: NCER_100905.
(9) D-Fructose 6-phosphate <=> alpha-D-Glucose 6-phosphate. Reaction R13199 (NCER_100921), as in step 2 of reaction sequence 1.
(10) alpha-D-Glucose 6-phosphate <=> beta-D-Glucose 6-phosphate (R02739, EC 5.3.1.9). Catalysed by glucose-6-phosphate isomerase: NCER_100921.

Reaction sequence 8 (genes listed for only part of it):
(1) Acetyl-CoA <=> Acetoacetyl-CoA. 2 Acetyl-CoA <=> CoA + Acetoacetyl-CoA (R00238, EC 2.3.1.16). Catalysed by acetyl-CoA acyltransferase 1: NCER_101355.
(2) Acetoacetyl-CoA + Acetyl-CoA <=> (S)-3-Hydroxy-3-methylglutaryl-CoA. (S)-3-Hydroxy-3-methylglutaryl-CoA + CoA <=> Acetyl-CoA + H2O + Acetoacetyl-CoA (R01978, EC 2.3.3.10). Catalysed by hydroxymethylglutaryl-CoA synthase: NCER_100354.
(3) (S)-3-Hydroxy-3-methylglutaryl-CoA <=> (R)-Mevalonate. (R)-Mevalonate + CoA + 2 NADP+ <=> (S)-3-Hydroxy-3-methylglutaryl-CoA + 2 NADPH + 2 H+ (R02082, EC 1.1.1.34). Catalysed by hydroxymethylglutaryl-CoA reductase (NADPH): NCER_100738.
(4) (R)-Mevalonate <=> (R)-5-Phosphomevalonate. ATP + (R)-Mevalonate <=> ADP + (R)-5-Phosphomevalonate (R02245, EC 2.7.1.36). Catalysed by mevalonate kinase: NCER_101036.
(5) (R)-5-Phosphomevalonate <=> (R)-5-Diphosphomevalonate. Reaction R03245. No gene is listed for this step.
(6) (R)-5-Diphosphomevalonate <=> Isopentenyl diphosphate. Reaction R01121. No gene is listed for this step.
(7) Isopentenyl diphosphate <=> Dimethylallyl diphosphate (R01123, EC 5.3.3.2). Catalysed by isopentenyl-diphosphate Delta-isomerase: NCER_101544.

Reaction sequence 9 (genes listed for only part of it):
(1) UDP <=> dUDP. Reaction R02018 (NCER_100976, NCER_101343, NCER_101672), as in step 7 of reaction sequence 2.
(2) dUDP <=> dUTP. Reaction R02331 (NCER_101309), as in step 8 of reaction sequence 2.
(3) dUTP <=> dUMP. dUTP + H2O <=> dUMP + Diphosphate (R02100, EC 3.6.1.23). Catalysed by dUTP diphosphatase: NCER_100878.
(4) dUMP <=> dTMP. Reaction R02101 or R06613. No gene is listed for this step.
(5) dTMP <=> dTDP. ATP + dTMP <=> ADP + dTDP (R02094, EC 2.7.4.9). Catalysed by dTMP kinase: NCER_102294.
(6) dTDP <=> dTTP. ATP + dTDP <=> ADP + dTTP (R02093, EC 2.7.4.6). Catalysed by nucleoside-diphosphate kinase: NCER_101309.

Reaction sequence 10 (genes listed for only part of it):
(1) UMP <=> UDP. Reaction R00158. No gene is listed for this step.
(2) UDP <=> UTP. ATP + UDP <=> ADP + UTP (R00156, EC 2.7.4.6). Catalysed by nucleoside-diphosphate kinase: NCER_101309.
(3) UTP <=> CTP. ATP + UTP + Ammonia <=> ADP + Orthophosphate + CTP (R00571, EC 6.3.4.2). Catalysed by CTP synthase: NCER_101402. Alternatively: ATP + UTP + L-Glutamine + H2O <=> ADP + Orthophosphate + CTP + L-Glutamate (R00573, EC 6.3.4.2). Catalysed by CTP synthase: NCER_101402.
(4) CTP <=> CDP. ATP + CDP <=> ADP + CTP (R00570, EC 2.7.4.6). Catalysed by nucleoside-diphosphate kinase: NCER_101309.

Reaction sequence 11 (genes listed for only part of it):
(1) Palmitoyl-CoA <=> 3-Dehydrosphinganine. Palmitoyl-CoA + L-Serine <=> 3-Dehydrosphinganine + CoA + CO2 (R01281, EC 2.3.1.50). Catalysed by serine palmitoyltransferase: NCER_100379, NCER_100800.
(2) 3-Dehydrosphinganine <=> Sphinganine. Sphinganine + NADP+ <=> 3-Dehydrosphinganine + NADPH + H+ (R02978, EC 1.1.1.102). Catalysed by 3-dehydrosphinganine reductase: NCER_100987.
(3) Sphinganine <=> Dihydroceramide. Acyl-CoA + Sphinganine <=> CoA + Dihydroceramide (R06517, EC 2.3.1.291). Catalysed by sphingoid base N-palmitoyltransferase: NCER_100162.
(4) Dihydroceramide <=> N-Acylsphingosine. Reaction R06519. No gene is listed for this step.
(5) N-Acylsphingosine <=> Sphingosine. Reaction R01494. No gene is listed for this step.

Reaction sequence 12 (genes listed for only part of it):
(1) D-Fructose 6-phosphate <=> D-Glucosamine 6-phosphate. L-Glutamine + D-Fructose 6-phosphate <=> L-Glutamate + D-Glucosamine 6-phosphate (R00768, EC 2.6.1.16). Catalysed by glutamine---fructose-6-phosphate transaminase (isomerizing): NCER_100735.
(2) D-Glucosamine 6-phosphate <=> N-Acetyl-D-glucosamine 6-phosphate. Acetyl-CoA + D-Glucosamine 6-phosphate <=> CoA + N-Acetyl-D-glucosamine 6-phosphate (R02058, EC 2.3.1.4). Catalysed by glucosamine-phosphate N-acetyltransferase: NCER_101009.
(3) N-Acetyl-D-glucosamine 6-phosphate <=> N-Acetyl-alpha-D-glucosamine 1-phosphate (R08193, EC 5.4.2.3). Catalysed by phosphoacetylglucosamine mutase: NCER_100272.
(4) N-Acetyl-alpha-D-glucosamine 1-phosphate <=> UDP-N-acetyl-alpha-D-glucosamine. Reaction R00416. No gene is listed for this step.

Reaction sequence 13 (genes listed for only part of it):
(1) Dimethylallyl diphosphate + Isopentenyl diphosphate <=> Geranyl diphosphate. Dimethylallyl diphosphate + Isopentenyl diphosphate <=> Diphosphate + Geranyl diphosphate (R01658, EC 2.5.1.1). Catalysed by farnesyl diphosphate synthase: NCER_100832, NCER_101910.
(2) Geranyl diphosphate + Isopentenyl diphosphate <=> trans,trans-Farnesyl diphosphate. Geranyl diphosphate + Isopentenyl diphosphate <=> Diphosphate + trans,trans-Farnesyl diphosphate (R02003, EC 2.5.1.10). Catalysed by farnesyl diphosphate synthase: NCER_100832, NCER_101910.
(3) trans,trans-Farnesyl diphosphate + Isopentenyl diphosphate <=> Geranylgeranyl diphosphate. Reaction R02061. No gene is listed for this step.

Reaction sequence 14 (genes listed for only part of it):
(1) IMP <=> Xanthosine 5'-phosphate. Reaction R01130. No gene is listed for this step.
(2) Xanthosine 5'-phosphate <=> GMP. Reaction R01230 or R01231. No gene is listed for this step.
(3) GMP <=> GDP. ATP + GMP <=> ADP + GDP (R00332, EC 2.7.4.8). Catalysed by guanylate kinase: NCER_101104.
(4) GDP <=> GTP. ATP + GDP <=> ADP + GTP (R00330, EC 2.7.4.6). Catalysed by nucleoside-diphosphate kinase: NCER_101309.

Reaction sequence 15 (genes listed for only part of it):
(1) 1-Phosphatidyl-D-myo-inositol <=> 1-Phosphatidyl-1D-myo-inositol 4-phosphate. ATP + 1-Phosphatidyl-D-myo-inositol <=> ADP + 1-Phosphatidyl-1D-myo-inositol 4-phosphate (R03361, EC 2.7.1.67). Catalysed by phosphatidylinositol 4-kinase B: NCER_101196.
(2) 1-Phosphatidyl-1D-myo-inositol 4-phosphate <=> 1-Phosphatidyl-D-myo-inositol 4,5-bisphosphate. ATP + 1-Phosphatidyl-1D-myo-inositol 4-phosphate <=> ADP + 1-Phosphatidyl-D-myo-inositol 4,5-bisphosphate (R03469, EC 2.7.1.68). Catalysed by 1-phosphatidylinositol-4-phosphate 5-kinase: NCER_100850.
(3) 1-Phosphatidyl-D-myo-inositol 4,5-bisphosphate <=> D-myo-Inositol 1,4,5-trisphosphate. Reaction R03435. No gene is listed for this step.
(4) D-myo-Inositol 1,4,5-trisphosphate <=> 1D-myo-Inositol 1,3,4,5-tetrakisphosphate. Reaction R03433. No gene is listed for this step.

Reaction sequence 16:
(1) L-Glutamate <=> gamma-L-Glutamyl-L-cysteine. ATP + L-Glutamate + L-Cysteine <=> ADP + Orthophosphate + gamma-L-Glutamyl-L-cysteine (R00894, EC 6.3.2.2). Catalysed by glutamate---cysteine ligase catalytic subunit: NCER_101912.
(2) gamma-L-Glutamyl-L-cysteine <=> Glutathione. ATP + gamma-L-Glutamyl-L-cysteine + Glycine <=> ADP + Orthophosphate + Glutathione (R00497, EC 6.3.2.3). Catalysed by glutathione synthase: NCER_100373.

Reaction sequence 17 (genes listed for only part of it):
(1) Choline <=> Choline phosphate. ATP + Choline <=> ADP + Choline phosphate (R01021, EC 2.7.1.32). Catalysed by choline/ethanolamine kinase: NCER_102276.
(2) Choline phosphate <=> CDP-choline. CTP + Choline phosphate <=> Diphosphate + CDP-choline (R01890, EC 2.7.7.15). Catalysed by choline-phosphate cytidylyltransferase: NCER_102057.
(3) CDP-choline <=> Phosphatidylcholine. Reaction R01321. No gene is listed for this step.

Further reactions:
- 3-Oxopalmitoyl-CoA <=> Tetradecanoyl-CoA + Acetyl-CoA. Tetradecanoyl-CoA + Acetyl-CoA <=> CoA + 3-Oxopalmitoyl-CoA (R03991, EC 2.3.1.16). Catalysed by acetyl-CoA acyltransferase 1: NCER_101355.
- 3-Oxotetradecanoyl-CoA <=> Lauroyl-CoA + Acetyl-CoA. Lauroyl-CoA + Acetyl-CoA <=> CoA + 3-Oxotetradecanoyl-CoA (R03858, EC 2.3.1.16). Catalysed by acetyl-CoA acyltransferase 1: NCER_101355.
- 3-Oxododecanoyl-CoA <=> Decanoyl-CoA + Acetyl-CoA. Decanoyl-CoA + Acetyl-CoA <=> CoA + 3-Oxododecanoyl-CoA (R04742, EC 2.3.1.16). Catalysed by acetyl-CoA acyltransferase 1: NCER_101355.
- 3-Oxodecanoyl-CoA <=> Octanoyl-CoA + Acetyl-CoA. Octanoyl-CoA + Acetyl-CoA <=> CoA + 3-Oxodecanoyl-CoA (R03778, EC 2.3.1.16). Catalysed by acetyl-CoA acyltransferase 1: NCER_101355.
- 3-Oxooctanoyl-CoA <=> Hexanoyl-CoA + Acetyl-CoA. Hexanoyl-CoA + Acetyl-CoA <=> CoA + 3-Oxooctanoyl-CoA (R04747, EC 2.3.1.16). Catalysed by acetyl-CoA acyltransferase 1: NCER_101355.
- 3-Oxohexanoyl-CoA <=> Butanoyl-CoA + Acetyl-CoA. Acetyl-CoA + Butanoyl-CoA <=> CoA + 3-Oxohexanoyl-CoA (R01177, EC 2.3.1.16). Catalysed by acetyl-CoA acyltransferase 1: NCER_101355.
- 3-Oxo-OPC8-CoA <=> OPC6-CoA. OPC6-CoA + Acetyl-CoA <=> CoA + 3-Oxo-OPC8-CoA (R07891, EC 2.3.1.16). Catalysed by acetyl-CoA acyltransferase 1: NCER_101355.
- 3-Oxo-OPC6-CoA <=> OPC4-CoA. OPC4-CoA + Acetyl-CoA <=> CoA + 3-Oxo-OPC6-CoA (R07895, EC 2.3.1.16). Catalysed by acetyl-CoA acyltransferase 1: NCER_101355.
- 3-Oxo-OPC4-CoA <=> (+)-7-Isojasmonic acid CoA. (+)-7-Isojasmonic acid CoA + Acetyl-CoA <=> CoA + 3-Oxo-OPC4-CoA (R07899, EC 2.3.1.16). Catalysed by acetyl-CoA acyltransferase 1: NCER_101355.
- D-Erythrose 4-phosphate + Glycerone phosphate <=> Sedoheptulose 1,7-bisphosphate. Sedoheptulose 1,7-bisphosphate <=> Glycerone phosphate + D-Erythrose 4-phosphate (R01829, EC 4.1.2.13). Catalysed by fructose-bisphosphate aldolase, class I: NCER_100242.
- L-Methionine <=> S-Adenosyl-L-methionine. Orthophosphate + Diphosphate + S-Adenosyl-L-methionine <=> ATP + L-Methionine + H2O (R00177, EC 2.5.1.6). Catalysed by S-adenosylmethionine synthetase: NCER_100321.
- Dolichyl phosphate D-mannose + [Protein]-L-serine <=> (Man)1 (Ser/Thr)1. Dolichyl phosphate D-mannose + [Protein]-L-serine <=> Dolichyl phosphate + G13027 (R07620, EC 2.4.1.109). Catalysed by dolichyl-phosphate-mannose-protein mannosyltransferase: NCER_100505.
- L-Glutamate <=> L-Glutamyl-tRNA(Glu). tRNA(Glu) + L-Glutamate + ATP <=> L-Glutamyl-tRNA(Glu) + Diphosphate + AMP (R05578, EC 6.1.1.17). Catalysed by glutamyl-tRNA synthetase: NCER_102160.
- 1-Phosphatidyl-D-myo-inositol <=> (GlcNAc)1 (Ino-P)1. UDP-N-acetyl-D-glucosamine + 1-Phosphatidyl-D-myo-inositol <=> UDP + G00143 (R05916, EC 2.4.1.198). Catalysed by phosphatidylinositol N-acetylglucosaminyltransferase subunit A: NCER_101404.
- (GlcNAc)1 (Ino-P)1 <=> (GlcN)1 (Ino-P)1. G00143 + H2O <=> G00144 + Acetate (R05917, EC 3.5.1.89). Catalysed by N-acetylglucosaminylphosphatidylinositol deacetylase: NCER_100856.
- (GlcN)1 (Ino(acyl)-P)1 (Man)1 <=> (GlcN)1 (Ino(acyl)-P)1 (Man)2. G00146 + Dolichyl phosphate D-mannose <=> G13128 + Dolichyl phosphate (R12350, EC 2.4.1.-). Catalysed by GPI mannosyltransferase 2: NCER_101387.
- (GlcN)1 (Ino(acyl)-P)1 (Man)3 (EtN)1 (P)1 <=> (GlcN)1 (Ino(acyl)-P)1 (Man)3 (EtN)2 (P)2. Phosphatidylethanolamine + G00149 <=> 1,2-Diacyl-sn-glycerol + G13044 (R08107, EC 2.7.-.-). Catalysed by GPI ethanolamine phosphate transferase 3 subunit O: NCER_101185.
- (6Z,9Z,12Z,15Z,18Z,21Z)-3-Oxotetracosahexaenoyl-CoA => (4Z,7Z,10Z,13Z,16Z,19Z)-Docosahexaenoyl-CoA. (4Z,7Z,10Z,13Z,16Z,19Z)-Docosahexaenoyl-CoA + Acetyl-CoA <=> CoA + (6Z,9Z,12Z,15Z,18Z,21Z)-3-Oxotetracosahexaenoyl-CoA (R07937, EC 2.3.1.16). Catalysed by acetyl-CoA acyltransferase 1: NCER_101355.
- (6Z,9Z,12Z,15Z,18Z)-3-Oxotetracosapentaenoyl-CoA => (4Z,7Z,10Z,13Z,16Z)-Docosapentaenoyl-CoA. (4Z,7Z,10Z,13Z,16Z)-Docosapentaenoyl-CoA + Acetyl-CoA <=> CoA + (6Z,9Z,12Z,15Z,18Z)-3-Oxotetracosapentaenoyl-CoA (R07953, EC 2.3.1.16). Catalysed by acetyl-CoA acyltransferase 1: NCER_101355.
- Acetate <=> Acetyl-CoA. ATP + Acetate + CoA <=> AMP + Diphosphate + Acetyl-CoA (R00235, EC 6.2.1.1). Catalysed by acetyl-CoA synthetase: NCER_101037, NCER_101275.
- D-Glucose 1-phosphate <=> UDP-glucose. UTP + D-Glucose 1-phosphate <=> Diphosphate + UDP-glucose (R00289, EC 2.7.7.9). Catalysed by UTP--glucose-1-phosphate uridylyltransferase: NCER_100663.
- ADP <=> ATP. ATP + NDP <=> ADP + Nucleoside triphosphate (R00331, EC 2.7.4.6). Catalysed by nucleoside-diphosphate kinase: NCER_101309.
- L-Tyrosine <=> 3,4-Dihydroxy-L-phenylalanine. L-Tyrosine + Oxygen <=> 3,4-Dihydroxy-L-phenylalanine + H2O (R00731, EC 1.14.18.1). Catalysed by tyrosinase: NCER_100633.
- C22963 <=> C22964. C22963 + H2O <=> C22964 + Unsaturated fatty acid (R13394, EC 3.1.1.-). Catalysed by post-GPI attachment to proteins factor 3: NCER_100995.
- Phosphatidate <=> CDP-diacylglycerol. CTP + Phosphatidate <=> Diphosphate + CDP-diacylglycerol (R01799, EC 2.7.7.41). Catalysed by phosphatidate cytidylyltransferase: NCER_100462.
- Hexadecanoic acid <=> Palmitoyl-CoA. ATP + Hexadecanoic acid + CoA <=> AMP + Palmitoyl-CoA + Diphosphate (R01280, EC 6.2.1.3). Catalysed by long-chain-fatty-acid---CoA ligase: NCER_101315.
- Palmitoyl-CoA + Retinol <=> CoA + Retinyl palmitate (R02367, EC 2.3.1.76). Catalysed by diacylglycerol O-acyltransferase 1: NCER_100059.
- Links Retinol and Retinyl ester. Acyl-CoA + Retinol <=> CoA + Retinyl ester (R02366, EC 2.3.1.76). Catalysed by diacylglycerol O-acyltransferase 1: NCER_100059.
- 11-cis-Retinol <=> 11-cis-Retinyl palmitate. Palmitoyl-CoA + 11-cis-Retinol <=> CoA + 11-cis-Retinyl palmitate (R08381, EC 2.3.1.76). Catalysed by diacylglycerol O-acyltransferase 1: NCER_100059.
- Propanoyl-CoA <=> 2-Methylacetoacetyl-CoA. Propanoyl-CoA + Acetyl-CoA <=> CoA + 2-Methylacetoacetyl-CoA (R00927, EC 2.3.1.16). Catalysed by acetyl-CoA acyltransferase 1: NCER_101355.
- Acetate <=> Acetyl adenylate. ATP + Acetate <=> Diphosphate + Acetyl adenylate (R00316, EC 6.2.1.1). Catalysed by acetyl-CoA synthetase: NCER_101037, NCER_101275.
- Acetyl adenylate <=> Acetyl-CoA. Acetyl adenylate + CoA <=> AMP + Acetyl-CoA (R00236, EC 6.2.1.1). Catalysed by acetyl-CoA synthetase: NCER_101037, NCER_101275.
- Pyruvate <=> Acetyl-CoA. Pyruvate + CoA + NAD+ <=> Acetyl-CoA + CO2 + NADH + H+ (R00209, EC 1.2.1.104). Catalysed by pyruvate dehydrogenase E1 component subunit alpha: NCER_100821; pyruvate dehydrogenase E1 component subunit beta: NCER_101862.
- L-Cysteine + [Enzyme]-cysteine <=> [Enzyme]-S-sulfanylcysteine. [Enzyme]-cysteine + L-Cysteine <=> [Enzyme]-S-sulfanylcysteine + L-Alanine (R07460, EC 2.8.1.7). Catalysed by cysteine desulfurase: NCER_100398.
- Phosphoenolpyruvate <=> Pyruvate. Nucleoside triphosphate + Pyruvate <=> NDP + Phosphoenolpyruvate (R02320, EC 2.7.1.40). Catalysed by pyruvate kinase: NCER_100383.
- L-Tyrosine + 3,4-Dihydroxy-L-phenylalanine <=> Dopaquinone. 3,4-Dihydroxy-L-phenylalanine + L-Tyrosine + Oxygen <=> Dopaquinone + 3,4-Dihydroxy-L-phenylalanine + H2O (R02078, EC 1.14.18.1). Catalysed by tyrosinase: NCER_100633.
- Guanosine 3'-diphosphate 5'-triphosphate <=> Guanosine 3',5'-bis(diphosphate). Guanosine 3'-diphosphate 5'-triphosphate + H2O <=> Guanosine 3',5'-bis(diphosphate) + Orthophosphate (R03409, EC 3.6.1.11). Catalysed by exopolyphosphatase: NCER_101827.
- GDP <=> GTP. GTP + Pyruvate <=> GDP + Phosphoenolpyruvate (R00430, EC 2.7.1.40). Catalysed by pyruvate kinase: NCER_100383.
- dGTP <=> dGMP. dGTP + H2O <=> dGMP + Diphosphate (R01855, EC 3.6.1.-). Catalysed by XTP/dITP diphosphohydrolase: NCER_101274.
- dATP <=> dADP. dATP + Pyruvate <=> dADP + Phosphoenolpyruvate (R01138, EC 2.7.1.40). Catalysed by pyruvate kinase: NCER_100383.
- D-Fructose <=> D-Fructose 6-phosphate. ATP + D-Fructose <=> ADP + D-Fructose 6-phosphate (R00760, EC 2.7.1.1). Catalysed by hexokinase: NCER_101108.
- D-Fructose 1-phosphate <=> Glycerone phosphate. D-Fructose 1-phosphate <=> Glycerone phosphate + D-Glyceraldehyde (R02568, EC 4.1.2.13). Catalysed by fructose-bisphosphate aldolase, class I: NCER_100242.
- beta-D-Glucose <=> beta-D-Glucose 6-phosphate. ATP + beta-D-Glucose <=> ADP + beta-D-Glucose 6-phosphate (R01600, EC 2.7.1.1). Catalysed by hexokinase: NCER_101108.
- Cytidine <=> Uridine. Cytidine + H2O <=> Uridine + Ammonia (R01878, EC 3.5.4.5). Catalysed by cytidine deaminase: NCER_101234.
- CDP <=> CMP. ATP + CMP <=> ADP + CDP (R00512, EC 2.7.4.25). Catalysed by CMP/dCMP kinase: NCER_101209.
- dUDP <=> dUMP. ATP + dUMP <=> ADP + dUDP (R02098, EC 2.7.4.9). Catalysed by dTMP kinase: NCER_102294.
- myo-Inositol + CDP-diacylglycerol <=> 1-Phosphatidyl-D-myo-inositol. CDP-diacylglycerol + myo-Inositol <=> CMP + 1-Phosphatidyl-D-myo-inositol (R01802, EC 2.7.8.11). Catalysed by CDP-diacylglycerol--inositol 3-phosphatidyltransferase: NCER_101400.
- 1-Phosphatidyl-D-myo-inositol <=> 1-Phosphatidyl-1D-myo-inositol 4-phosphate. 1-Phosphatidyl-1D-myo-inositol 4-phosphate + H2O <=> 1-Phosphatidyl-D-myo-inositol + Orthophosphate (R11680, EC 3.1.3.-). Catalysed by phosphatidylinositol 4-phosphatase: NCER_100169, NCER_100659.
- (GlcN)1 (Ino(acyl)-P)1 (Man)4 (EtN)1 (P)1 <=> (GlcN)1 (Ino(acyl)-P)1 (Man)4 (EtN)2 (P)2. Phosphatidylethanolamine + G00140 <=> 1,2-Diacyl-sn-glycerol + G00141 (R05923, EC 2.7.-.-). Catalysed by GPI ethanolamine phosphate transferase 3 subunit O: NCER_101185.
- alpha,alpha-Trehalose <=> D-Glucose. alpha,alpha-Trehalose + H2O <=> 2 D-Glucose (R00010, EC 3.2.1.28). Catalysed by alpha,alpha-trehalase: NCER_102169.
- UDP-glucose <=> alpha,alpha'-Trehalose 6-phosphate. UDP-glucose + alpha-D-Glucose 6-phosphate <=> UDP + alpha,alpha'-Trehalose 6-phosphate (R02737, EC 2.4.1.15). Catalysed by trehalose 6-phosphate synthase: NCER_100278.
- Nicotinate D-ribonucleotide <=> Nicotinate D-ribonucleoside. Nicotinate D-ribonucleotide + H2O <=> Nicotinate D-ribonucleoside + Orthophosphate (R03346, EC 3.1.3.-). Catalysed by pyrimidine and pyridine-specific 5'-nucleotidase: NCER_102028, NCER_102029, NCER_102142, NCER_102310.
- NAD+ <=> NADP+. ATP + NAD+ <=> ADP + NADP+ (R00104, EC 2.7.1.23). Catalysed by NAD+ kinase: NCER_100535.
- dGDP <=> dGTP. dGTP + Pyruvate <=> dGDP + Phosphoenolpyruvate (R01858, EC 2.7.1.40). Catalysed by pyruvate kinase: NCER_100383.
- dGDP <=> dGMP. ATP + dGMP <=> ADP + dGDP (R02090, EC 2.7.4.8). Catalysed by guanylate kinase: NCER_101104.
- dCDP <=> dCMP. ATP + dCMP <=> ADP + dCDP (R01665, EC 2.7.4.25). Catalysed by CMP/dCMP kinase: NCER_101209.
- N-Acylsphingosine <=> Sphingosine. Acyl-CoA + Sphingosine <=> CoA + N-Acylsphingosine (R01496, EC 2.3.1.291). Catalysed by sphingoid base N-palmitoyltransferase: NCER_100162.
- Propanoate <=> Propanoyl-CoA. ATP + Propanoate + CoA <=> AMP + Diphosphate + Propanoyl-CoA (R00925, EC 6.2.1.1). Catalysed by acetyl-CoA synthetase: NCER_101037, NCER_101275.
- D-Tagatose 6-phosphate <=> D-Tagatose 1,6-bisphosphate. D-Tagatose 6-phosphate + ATP <=> D-Tagatose 1,6-bisphosphate + ADP (R03236, EC 2.7.1.11). Catalysed by 6-phosphofructokinase 1: NCER_102427.
- D-Tagatose 6-phosphate <=> D-Tagatose 1,6-bisphosphate. CTP + D-Tagatose 6-phosphate <=> CDP + D-Tagatose 1,6-bisphosphate (R03237, EC 2.7.1.11). Catalysed by 6-phosphofructokinase 1: NCER_102427.
- D-Tagatose 6-phosphate <=> D-Tagatose 1,6-bisphosphate. UTP + D-Tagatose 6-phosphate <=> UDP + D-Tagatose 1,6-bisphosphate (R03238, EC 2.7.1.11). Catalysed by 6-phosphofructokinase 1: NCER_102427.
- D-Tagatose 6-phosphate <=> D-Tagatose 1,6-bisphosphate. ITP + D-Tagatose 6-phosphate <=> IDP + D-Tagatose 1,6-bisphosphate (R03239, EC 2.7.1.11). Catalysed by 6-phosphofructokinase 1: NCER_102427.
- 1-Alkyl-2-acylglycerol <=> 1-Alkyl-2-acylglycerophosphoethanolamine. CDP-ethanolamine + 1-Alkyl-2-acylglycerol <=> CMP + 1-Alkyl-2-acylglycerophosphoethanolamine (R06364, EC 2.7.8.1). Catalysed by ethanolaminephosphotransferase: NCER_101291.
- sn-Glycerol 3-phosphate <=> Glycerone phosphate. sn-Glycerol 3-phosphate + NAD+ <=> Glycerone phosphate + NADH + H+ (R00842, EC 1.1.1.8). Catalysed by glycerol-3-phosphate dehydrogenase (NAD+): NCER_102351.
- sn-Glycerol 3-phosphate <=> Glycerone phosphate. sn-Glycerol 3-phosphate + FAD <=> Glycerone phosphate + FADH2 (R00848, EC 1.1.5.3). Catalysed by glycerol-3-phosphate dehydrogenase: NCER_100642.
- 2-Acetyl-1-alkyl-sn-glycero-3-phosphocholine <=> 1-Organyl-2-lyso-sn-glycero-3-phosphocholine. Acetyl-CoA + 1-Organyl-2-lyso-sn-glycero-3-phosphocholine <=> CoA + 2-Acetyl-1-alkyl-sn-glycero-3-phosphocholine (R03437, EC 2.3.1.67). Catalysed by lysophospholipid acyltransferase: NCER_100786.
- CDP-diacylglycerol <=> Phosphatidylglycerophosphate. CDP-diacylglycerol + sn-Glycerol 3-phosphate <=> CMP + Phosphatidylglycerophosphate (R01801, EC 2.7.8.5). Catalysed by CDP-diacylglycerol---glycerol-3-phosphate 3-phosphatidyltransferase: NCER_102025.
- D-Glucose 6-phosphate <=> D-Glucose. ATP + D-Glucose <=> ADP + D-Glucose 6-phosphate (R00299, EC 2.7.1.1). Catalysed by hexokinase: NCER_101108.
- D-Glucose 6-phosphate <=> D-Fructose 6-phosphate (R00771, EC 5.3.1.9). Catalysed by glucose-6-phosphate isomerase: NCER_100921.
- Glutathione <=> Cys-Gly. Glutathione + H2O <=> Cys-Gly + L-Glutamate (R00494, EC 3.4.19.13). Catalysed by gamma-glutamyltranspeptidase / glutathione hydrolase / leukotriene-C4 hydrolase: NCER_100224.
- Glutathione <=> (5-L-Glutamyl)-L-amino acid. Glutathione + L-Amino acid <=> Cys-Gly + (5-L-Glutamyl)-L-amino acid (R01262, EC 2.3.2.2). Catalysed by gamma-glutamyltranspeptidase / glutathione hydrolase / leukotriene-C4 hydrolase: NCER_100224.
- R-S-Glutathione <=> R-S-Cysteinylglycine. R-S-Glutathione + H2O <=> R-S-Cysteinylglycine + L-Glutamate (R03916, EC 2.3.2.2). Catalysed by gamma-glutamyltranspeptidase / glutathione hydrolase / leukotriene-C4 hydrolase: NCER_100224.
- P1,P3-Bis(5'-adenosyl) triphosphate <=> ADP. P1,P3-Bis(5'-adenosyl) triphosphate + H2O <=> ADP + AMP (R00187, EC 3.6.1.29). Catalysed by bis(5'-adenosyl)-triphosphatase: NCER_100351.
- ITP <=> IMP. ITP + H2O <=> IMP + Diphosphate (R00720, EC 3.6.1.66). Catalysed by XTP/dITP diphosphohydrolase: NCER_101274.
- ITP <=> IDP. ATP + IDP <=> ADP + ITP (R00722, EC 2.7.4.6). Catalysed by nucleoside-diphosphate kinase: NCER_101309.
- Dolichyl phosphate D-mannose <=> GDP-mannose + Dolichyl phosphate. GDP-mannose + Dolichyl phosphate <=> GDP + Dolichyl phosphate D-mannose (R01009, EC 2.4.1.83). Catalysed by dolichol-phosphate mannosyltransferase: NCER_102274.
- (R)-S-Lactoylglutathione <=> (R)-Lactate. (R)-S-Lactoylglutathione + H2O <=> Glutathione + (R)-Lactate (R01736, EC 3.1.2.6). Catalysed by hydroxyacylglutathione hydrolase: NCER_101920.
- D-Glucosamine <=> D-Glucosamine 6-phosphate. ATP + D-Glucosamine <=> ADP + D-Glucosamine 6-phosphate (R01961, EC 2.7.1.1). Catalysed by hexokinase: NCER_101108.
- Nicotinamide-beta-riboside <=> Nicotinamide D-ribonucleotide. Nicotinamide D-ribonucleotide + H2O <=> Nicotinamide-beta-riboside + Orthophosphate (R02323, EC 3.1.3.-). Catalysed by pyrimidine and pyridine-specific 5'-nucleotidase: NCER_102028, NCER_102029, NCER_102142, NCER_102310.
- Deoxycytidine <=> Deoxyuridine. Deoxycytidine + H2O <=> Deoxyuridine + Ammonia (R02485, EC 3.5.4.5). Catalysed by cytidine deaminase: NCER_101234.
- N-Trimethyl-2-aminoethylphosphonate <=> CMP-N-trimethyl-2-aminoethylphosphonate. CTP + N-Trimethyl-2-aminoethylphosphonate <=> Diphosphate + CMP-N-trimethyl-2-aminoethylphosphonate (R02590, EC 2.7.7.15). Catalysed by choline-phosphate cytidylyltransferase: NCER_102057.
- beta-D-Fructose 6-phosphate <=> alpha-D-Glucose 6-phosphate. alpha-D-Glucose 6-phosphate <=> beta-D-Fructose 6-phosphate (R02740, EC 5.3.1.9). Catalysed by glucose-6-phosphate isomerase: NCER_100921.
- XTP <=> Xanthosine 5'-phosphate. XTP + H2O <=> Xanthosine 5'-phosphate + Diphosphate (R02720, EC 3.6.1.66). Catalysed by XTP/dITP diphosphohydrolase: NCER_101274.
- Glutaminyl-tRNA <=> L-Glutamine. ATP + L-Glutamine + tRNA(Gln) <=> AMP + Diphosphate + Glutaminyl-tRNA (R03652, EC 6.1.1.18). Catalysed by glutaminyl-tRNA synthetase: NCER_100619.
- 5,6-Dihydroxyindole <=> Indole-5,6-quinone. 2 5,6-Dihydroxyindole + Oxygen <=> 2 Indole-5,6-quinone + 2 H2O (R04884, EC 1.14.18.1). Catalysed by tyrosinase: NCER_100633.
- Tryparedoxin <=> Tryparedoxin disulfide. 2'-Deoxyribonucleoside diphosphate + Tryparedoxin disulfide + H2O <=> Ribonucleoside diphosphate + Tryparedoxin (R08363, EC 1.17.4.1). Catalysed by ribonucleoside-diphosphate reductase subunit M1: NCER_100976, NCER_101343; ribonucleoside-diphosphate reductase subunit M2: NCER_101672.
- 2-Aminoethylphosphonate <=> CMP-2-aminoethylphosphonate. CTP + 2-Aminoethylphosphonate <=> Diphosphate + CMP-2-aminoethylphosphonate (R04247, EC 2.7.7.14). Catalysed by ethanolamine-phosphate cytidylyltransferase: NCER_101898.
- CMP-2-aminoethylphosphonate <=> Diacylglyceryl-2-aminoethylphosphonate. CMP-2-aminoethylphosphonate + 1,2-Diacyl-sn-glycerol <=> CMP + Diacylglyceryl-2-aminoethylphosphonate (R04920, EC 2.7.8.1). Catalysed by ethanolaminephosphotransferase: NCER_101291.
- O-1-Alk-1-enyl-2-acyl-sn-glycero-3-phosphoethanolamine <=> 1-Alkenyl-2-acylglycerol. O-1-Alk-1-enyl-2-acyl-sn-glycero-3-phosphoethanolamine + CMP <=> 1-Alkenyl-2-acylglycerol + CDP-ethanolamine (R07384, EC 2.7.8.1). Catalysed by ethanolaminephosphotransferase: NCER_101291.
- L-Selenomethionine <=> Selenomethionyl-tRNA(Met). ATP + L-Selenomethionine + tRNA(Met) <=> AMP + Diphosphate + Selenomethionyl-tRNA(Met) (R04773, EC 6.1.1.10). Catalysed by methionyl-tRNA synthetase: NCER_101052.
- Leukotriene C4 <=> Leukotriene D4. Leukotriene C4 + H2O <=> Leukotriene D4 + L-Glutamate (R09875, EC 3.4.19.14). Catalysed by gamma-glutamyltranspeptidase / glutathione hydrolase / leukotriene-C4 hydrolase: NCER_100224.
- Very-long-chain (3R)-3-hydroxyacyl-CoA <=> Very-long-chain trans-2,3-dehydroacyl-CoA. Very-long-chain (3R)-3-hydroxyacyl-CoA <=> Very-long-chain trans-2,3-dehydroacyl-CoA + H2O (R10827, EC 4.2.1.134). Catalysed by very-long-chain (3R)-3-hydroxyacyl-CoA dehydratase: NCER_101417.
- (S)-2-Aminobutanoate <=> gamma-L-Glutamyl-L-2-aminobutyrate. ATP + L-Glutamate + (S)-2-Aminobutanoate <=> ADP + Orthophosphate + gamma-L-Glutamyl-L-2-aminobutyrate (R10993, EC 6.3.2.2). Catalysed by glutamate---cysteine ligase catalytic subunit: NCER_101912.
- gamma-L-Glutamyl-L-2-aminobutyrate <=> Ophthalmate. ATP + gamma-L-Glutamyl-L-2-aminobutyrate + Glycine <=> ADP + Orthophosphate + Ophthalmate (R10994, EC 6.3.2.3). Catalysed by glutathione synthase: NCER_100373.
- C22966 <=> C22967. C22966 + H2O <=> C22967 + Unsaturated fatty acid (R13395, EC 3.1.1.-). Catalysed by post-GPI attachment to proteins factor 3: NCER_100995.

Other genes on the map:
- NCER_102207: hypothetical protein [K02144]
- NCER_101294: hypothetical protein [K02145; EC 7.1.2.2]
- NCER_101472: hypothetical protein [K02146]
- NCER_102049: hypothetical protein [K02147]
- NCER_100639: hypothetical protein [K02148]
- NCER_100067: hypothetical protein [K02149]
- NCER_101494: hypothetical protein [K02151]
- NCER_101035: hypothetical protein [K02154]
- NCER_101200: hypothetical protein [K02155]
- NCER_102083: hypothetical protein [K05290]

This pathway is Metabolic pathways - Vairimorpha ceranae.
KEGG pathway nce01100
Class: Pathway map

Modules complete in this genome:
- Deoxyribonucleotide biosynthesis, ADP/GDP/CDP/UDP => dATP/dGTP/dCTP/dUTP (M00053)
- beta-Oxidation, acyl-CoA synthesis (M00086)
- Glycolysis, core module involving three-carbon compounds (M00002)
- Pentose phosphate pathway, oxidative phase, glucose-6P => ribulose-5P (M00006)
- Glycolysis (Embden-Meyerhof pathway), glucose => pyruvate (M00001)
- Triacylglycerol biosynthesis (M00089)
- Phosphatidylethanolamine (PE) biosynthesis, ethanolamine => PE (M00092)
- GDP-Man biosynthesis, Man => GDP-Man (M01015)

Related pathways:
- Glycolysis / Gluconeogenesis; Citrate cycle (TCA cycle); Pentose phosphate pathway; Pentose and glucuronate interconversions; Fructose and mannose metabolism; Galactose metabolism; Fatty acid biosynthesis; Fatty acid degradation; Oxidative phosphorylation; Purine metabolism; Pyrimidine metabolism; Cysteine and methionine metabolism; Valine, leucine and isoleucine degradation; Tyrosine metabolism; Phosphonate and phosphinate metabolism; Selenocompound metabolism; Cyanoamino acid metabolism; Glutathione metabolism; Starch and sucrose metabolism; Other types of O-glycan biosynthesis; Mannose type O-glycan biosynthesis; Amino sugar and nucleotide sugar metabolism; Glycerolipid metabolism; Inositol phosphate metabolism; Glycosylphosphatidylinositol (GPI)-anchor biosynthesis; Glycerophospholipid metabolism; Ether lipid metabolism; alpha-Linolenic acid metabolism; Sphingolipid metabolism; Pyruvate metabolism; Propanoate metabolism; Methane metabolism; Nicotinate and nicotinamide metabolism; Lipoic acid metabolism; Terpenoid backbone biosynthesis; Biosynthesis of unsaturated fatty acids
